Pathway: Carotenoid biosynthesis - Bradyrhizobium genosp. L
KEGG pathway bgk00906
Organism: Bradyrhizobium genosp. L (Prokaryotes > Bacteria > Alphaproteobacteria > Bradyrhizobium)
Projected from a reference pathway through KEGG orthologs, so not all of it need apply to this organism.
Class: Metabolism > Metabolism of terpenoids and polyketides

## Reactions
  Geranylgeranyl diphosphate => Prephytoene diphosphate. 2 Geranylgeranyl diphosphate <=> Diphosphate + Prephytoene diphosphate (R02065, EC 2.5.1.32). Catalysed by 15-cis-phytoene synthase: IC762_19210.
  Prephytoene diphosphate => 15-cis-Phytoene. Prephytoene diphosphate <=> Diphosphate + 15-cis-Phytoene (R04218, EC 2.5.1.32). Catalysed by 15-cis-phytoene synthase: IC762_19210.
  Prephytoene diphosphate => 15-cis-Phytoene. Prephytoene diphosphate <=> all-trans-Phytoene + Diphosphate (R07270, EC 2.5.1.32). Catalysed by 15-cis-phytoene synthase: IC762_19210.
